# Metabolic pathways - Daphnia pulicaria (part 4 of 9)
KEGG pathway dpz01100
Organism: Daphnia pulicaria (Eukaryotes > Animals > other Arthropods > Crustaceans)
Derived from the reference map by orthology, which does not show that the pathway is active here.

## Glucuronate pathway (uronate pathway) (module M00014, partly present)
3) beta-D-Glucuronoside <=> D-Glucuronate. H2O + beta-D-Glucuronoside <=> D-Glucuronate + Alcohol (R01478, EC 3.2.1.31). Catalysed by beta-glucuronidase: 124327506.
4) D-Glucuronate <=> L-Gulonate. L-Gulonate + NADP+ <=> D-Glucuronate + NADPH + H+ (R01481, EC 1.1.1.2). Catalysed by alcohol dehydrogenase (NADP+): 124313211, 124343715, 124343716.
5) L-Gulonate <=> 3-Dehydro-L-gulonate. L-Gulonate + NAD+ <=> 3-Dehydro-L-gulonate + NADH + H+ (R02640, EC 1.1.1.45). Catalysed by L-gulonate 3-dehydrogenase: Had1 (124321193).
6) 3-Dehydro-L-gulonate <=> L-Xylulose. Reaction R01905. No gene is listed for this step.
7) L-Xylulose <=> Xylitol. Reaction R01904. No gene is listed for this step.
8) Xylitol <=> D-Xylulose. Xylitol + NAD+ <=> D-Xylulose + NADH + H+ (R01896, EC 1.1.1.14). Catalysed by L-iditol 2-dehydrogenase: 124311697, 124336078.
9) D-Xylulose <=> D-Xylulose 5-phosphate. ATP + D-Xylulose <=> ADP + D-Xylulose 5-phosphate (R01639, EC 2.7.1.17). Catalysed by xylulokinase: 124336176.

## C5 isoprenoid biosynthesis, mevalonate pathway (module M00095, partly present)
1) Acetyl-CoA <=> Acetoacetyl-CoA. Reaction R00238 (Acat2, Acat1, yip2, Mtpbeta), as in step 28 of module M00087.
2) Acetoacetyl-CoA + Acetyl-CoA <=> (S)-3-Hydroxy-3-methylglutaryl-CoA. (S)-3-Hydroxy-3-methylglutaryl-CoA + CoA <=> Acetyl-CoA + H2O + Acetoacetyl-CoA (R01978, EC 2.3.3.10). Catalysed by hydroxymethylglutaryl-CoA synthase: 124342708.
3) (S)-3-Hydroxy-3-methylglutaryl-CoA <=> (R)-Mevalonate. (R)-Mevalonate + CoA + 2 NADP+ <=> (S)-3-Hydroxy-3-methylglutaryl-CoA + 2 NADPH + 2 H+ (R02082, EC 1.1.1.34). Catalysed by hydroxymethylglutaryl-CoA reductase (NADPH): Hmgcr (124313997).
4) (R)-Mevalonate <=> (R)-5-Phosphomevalonate. Reaction R02245. No gene is listed for this step.
5) (R)-5-Phosphomevalonate <=> (R)-5-Diphosphomevalonate. ATP + (R)-5-Phosphomevalonate <=> ADP + (R)-5-Diphosphomevalonate (R03245, EC 2.7.4.2). Catalysed by phosphomevalonate kinase: 124335753.
6) (R)-5-Diphosphomevalonate <=> Isopentenyl diphosphate. ATP + (R)-5-Diphosphomevalonate <=> ADP + Orthophosphate + Isopentenyl diphosphate + CO2 (R01121, EC 4.1.1.33). Catalysed by diphosphomevalonate decarboxylase: Mvd (124350684).
7) Isopentenyl diphosphate <=> Dimethylallyl diphosphate (R01123, EC 5.3.3.2). Catalysed by isopentenyl-diphosphate Delta-isomerase: Idi (124313298).

## N-glycan biosynthesis, complex type (module M00075, partly present)
1) (GlcNAc)3 (Man)5 (Asn)1 <=> (GlcNAc)3 (Man)3 (Asn)1. G00013 + 2 H2O <=> G00014 + 2 alpha-D-Mannose (R05984, EC 3.2.1.114). Catalysed by alpha-mannosidase II: 124315071.
2) (GlcNAc)3 (Man)3 (Asn)1 <=> (GlcNAc)4 (Man)3 (Asn)1. UDP-N-acetyl-D-glucosamine + G00014 <=> UDP + G00015 (R05985, EC 2.4.1.143). Catalysed by alpha-1,6-mannosyl-glycoprotein beta-1,2-N-acetylglucosaminyltransferase: Mgat2 (124315320).
3) (GlcNAc)4 (Man)3 (Asn)1 <=> (GlcNAc)5 (Man)3 (Asn)1. UDP-N-acetyl-D-glucosamine + G00015 <=> UDP + G00019 (R05986, EC 2.4.1.144). Catalysed by beta-1,4-mannosyl-glycoprotein beta-1,4-N-acetylglucosaminyltransferase: 124341071, 124343658.
4) From the product of step 2: (GlcNAc)4 (Man)3 (Asn)1 <=> (GlcNAc)5 (Man)3 (Asn)1. UDP-N-acetyl-D-glucosamine + G00015 <=> UDP + G00020 (R05987, EC 2.4.1.145). Catalysed by alpha-1,3-mannosylglycoprotein beta-1,4-N-acetylglucosaminyltransferase A/B: Mgat4a (124329337).
5) (GlcNAc)5 (Man)3 (Asn)1 <=> (GlcNAc)6 (Man)3 (Asn)1. Reaction R05991. No gene is listed for this step.
6) (GlcNAc)6 (Man)3 (Asn)1 <=> (GlcNAc)7 (Man)3 (Asn)1. Reaction R05992. No gene is listed for this step.
7) From the product of step 2: (GlcNAc)4 (Man)3 (Asn)1 <=> Core fucose. GDP-L-fucose + G00015 <=> GDP + Core fucose (R05988, EC 2.4.1.68). Catalysed by glycoprotein 6-alpha-L-fucosyltransferase: FucT6 (124343447).
8) Core fucose <=> (Gal)2 (GlcNAc)4 (LFuc)1 (Man)3 (Asn)1. 2 UDP-D-galactose + Core fucose <=> 2 UDP + G00017 (R05989, EC 2.4.1.38). Catalysed by beta-1,4-galactosyltransferase 3: 124315600.
9) (Gal)2 (GlcNAc)4 (LFuc)1 (Man)3 (Asn)1 <=> DS 3. Reaction R05990. No gene is listed for this step.

## beta-Oxidation, peroxisome, tri/dihydroxycholestanoyl-CoA => choloyl/chenodeoxycholoyl-CoA (module M00862, partly present)
1) (25S)-3alpha,7alpha,12alpha-Trihydroxy-5beta-cholestan-26-oyl-CoA <=> (24E)-3alpha,7alpha,12alpha-Trihydroxy-5beta-cholest-24-enoyl-CoA. Reaction R08735. No gene is listed for this step.
2) (24E)-3alpha,7alpha,12alpha-Trihydroxy-5beta-cholest-24-enoyl-CoA <=> (24R,25R)-3alpha,7alpha,12alpha,24-Tetrahydroxy-5beta-cholestanoyl-CoA. (24R,25R)-3alpha,7alpha,12alpha,24-Tetrahydroxy-5beta-cholestanoyl-CoA <=> (24E)-3alpha,7alpha,12alpha-Trihydroxy-5beta-cholest-24-enoyl-CoA + H2O (R04813, EC 4.2.1.107). Catalysed by (3R)-3-hydroxyacyl-CoA dehydrogenase / 3a,7a,12a-trihydroxy-5b-cholest-24-enoyl-CoA hydratase / enoyl-CoA hydratase 2: Mfe2.
3) (24R,25R)-3alpha,7alpha,12alpha,24-Tetrahydroxy-5beta-cholestanoyl-CoA <=> 3alpha,7alpha,12alpha-Trihydroxy-5beta-24-oxocholestanoyl-CoA. (24R,25R)-3alpha,7alpha,12alpha,24-Tetrahydroxy-5beta-cholestanoyl-CoA + NAD+ <=> 3alpha,7alpha,12alpha-Trihydroxy-5beta-24-oxocholestanoyl-CoA + NADH + H+ (R04812, EC 1.1.1.-). Catalysed by (3R)-3-hydroxyacyl-CoA dehydrogenase / 3a,7a,12a-trihydroxy-5b-cholest-24-enoyl-CoA hydratase / enoyl-CoA hydratase 2: Mfe2.
4) 3alpha,7alpha,12alpha-Trihydroxy-5beta-24-oxocholestanoyl-CoA <=> Choloyl-CoA. Propanoyl-CoA + Choloyl-CoA <=> CoA + 3alpha,7alpha,12alpha-Trihydroxy-5beta-24-oxocholestanoyl-CoA (R03719, EC 2.3.1.176). Catalysed by sterol carrier protein 2: 124336994.
5) New starting compound: (25S)-3alpha,7alpha-Dihydroxy-5beta-cholestanoyl-CoA <=> (24E)-3alpha,7alpha-Dihydroxy-5beta-cholest-24-enoyl-CoA. Reaction R08740. No gene is listed for this step.
6) (24E)-3alpha,7alpha-Dihydroxy-5beta-cholest-24-enoyl-CoA <=> (24R,25R)-3alpha,7alpha,24-Trihydroxy-5beta-cholestanoyl-CoA. (24E)-3alpha,7alpha-Dihydroxy-5beta-cholest-24-enoyl-CoA + H2O <=> (24R,25R)-3alpha,7alpha,24-Trihydroxy-5beta-cholestanoyl-CoA (R04809, EC 4.2.1.107). Catalysed by (3R)-3-hydroxyacyl-CoA dehydrogenase / 3a,7a,12a-trihydroxy-5b-cholest-24-enoyl-CoA hydratase / enoyl-CoA hydratase 2: Mfe2.
7) (24R,25R)-3alpha,7alpha,24-Trihydroxy-5beta-cholestanoyl-CoA <=> 3alpha,7alpha-Dihydroxy-5beta-24-oxocholestanoyl-CoA. (24R,25R)-3alpha,7alpha,24-Trihydroxy-5beta-cholestanoyl-CoA + NAD+ <=> 3alpha,7alpha-Dihydroxy-5beta-24-oxocholestanoyl-CoA + NADH + H+ (R04810, EC 1.1.1.-). Catalysed by (3R)-3-hydroxyacyl-CoA dehydrogenase / 3a,7a,12a-trihydroxy-5b-cholest-24-enoyl-CoA hydratase / enoyl-CoA hydratase 2: Mfe2.
8) 3alpha,7alpha-Dihydroxy-5beta-24-oxocholestanoyl-CoA <=> Chenodeoxycholoyl-CoA. Propanoyl-CoA + Chenodeoxycholoyl-CoA <=> CoA + 3alpha,7alpha-Dihydroxy-5beta-24-oxocholestanoyl-CoA (R04811, EC 2.3.1.176). Catalysed by sterol carrier protein 2: 124336994.

## Heme biosynthesis, bacteria, glutamyl-tRNA => coproporphyrin III => heme (module M00926, partly present)
1) L-Glutamyl-tRNA(Glu) <=> (S)-4-Amino-5-oxopentanoate. Reaction R04109. No gene is listed for this step.
2) (S)-4-Amino-5-oxopentanoate <=> 5-Aminolevulinate. Reaction R02272. No gene is listed for this step.
3) 5-Aminolevulinate <=> Porphobilinogen. Reaction R00036 (124312595), as in step 2 of module M00868.
4) Porphobilinogen <=> Hydroxymethylbilane. Reaction R00084 (l(3)02640), as in step 3 of module M00868.
5) Hydroxymethylbilane <=> Uroporphyrinogen III. Reaction R03165 (124327283), as in step 4 of module M00868.
6) Uroporphyrinogen III <=> Coproporphyrinogen III. Reaction R03197 (Urod), as in step 5 of module M00868.
7) Coproporphyrinogen III <=> Coproporphyrin III. Coproporphyrinogen III + 3 Oxygen <=> Coproporphyrin III + 3 Hydrogen peroxide (R04178, EC 1.3.3.15). Catalysed by protoporphyrinogen/coproporphyrinogen III oxidase: Ppox.
8) Coproporphyrin III <=> Fe-coproporphyrin III. Fe-coproporphyrin III + 2 H+ <=> Coproporphyrin III + Fe2+ (R11329, EC 4.99.1.9). Catalysed by protoporphyrin/coproporphyrin ferrochelatase: FeCH.
9) Fe-coproporphyrin III <=> Heme. Reaction R11522. No gene is listed for this step.

## Malonate semialdehyde pathway, propanoyl-CoA => acetyl-CoA (module M00013, partly present)
1) Propanoyl-CoA <=> Propenoyl-CoA. Electron-transferring flavoprotein + Propanoyl-CoA <=> Reduced electron-transferring flavoprotein + Propenoyl-CoA (R04432, EC 1.3.8.1). Catalysed by butyryl-CoA dehydrogenase: Arc42. Alternatively: Propanoyl-CoA + Oxygen <=> Propenoyl-CoA + Hydrogen peroxide (R12356, EC 1.3.3.6). Catalysed by acyl-CoA oxidase: 124314030, 124343186, 124343187, ACOX1.
2) Propenoyl-CoA <=> 3-Hydroxypropionyl-CoA. 3-Hydroxypropionyl-CoA <=> Propenoyl-CoA + H2O (R03045, EC 4.2.1.17). Catalysed by enoyl-CoA hydratase: 124326408; enoyl-CoA hydratase / long-chain 3-hydroxyacyl-CoA dehydrogenase: Mtpalpha.
3) 3-Hydroxypropionyl-CoA <=> 3-Hydroxypropanoate. Reaction R03158. No gene is listed for this step.
4) 3-Hydroxypropanoate <=> 3-Oxopropanoate. Reaction R01608. No gene is listed for this step.
5) 3-Oxopropanoate <=> Acetyl-CoA. 3-Oxopropanoate + CoA + NAD+ <=> Acetyl-CoA + CO2 + NADH + H+ (R00705, EC 1.2.1.18, 1.2.1.27). Catalysed by malonate-semialdehyde dehydrogenase (acetylating) / methylmalonate-semialdehyde dehydrogenase: 124314699. Alternatively: 3-Oxopropanoate + CoA + NADP+ <=> Acetyl-CoA + CO2 + NADPH + H+ (R00706, EC 1.2.1.18). Catalysed by malonate-semialdehyde dehydrogenase (acetylating) / methylmalonate-semialdehyde dehydrogenase: 124314699.

## Heparan sulfate degradation (module M00078, partly present)
1) Heparan sulfate <=> (GlcA)2 (GlcN)1 (GlcNAc)1 (LIdoA)1 (S)4. Reaction R07811. No gene is listed for this step.
2) (GlcA)2 (GlcN)1 (GlcNAc)1 (LIdoA)1 (S)4 <=> (GlcA)2 (GlcN)1 (GlcNAc)1 (LIdoA)1 (S)3. Reaction R07812. No gene is listed for this step.
3) (GlcA)2 (GlcN)1 (GlcNAc)1 (LIdoA)1 (S)3 <=> (GlcA)2 (GlcN)1 (GlcNAc)1 (S)3. Reaction R07813. No gene is listed for this step.
4) (GlcA)2 (GlcN)1 (GlcNAc)1 (S)3 <=> (GlcA)2 (GlcN)1 (GlcNAc)1 (S)2. G13036 + H2O <=> G13037 + Sulfate (R07814, EC 3.10.1.1). Catalysed by N-sulfoglucosamine sulfohydrolase: Sgsh (124338648).
5) (GlcA)2 (GlcN)1 (GlcNAc)1 (S)2 <=> (GlcA)2 (GlcNAc)2 (S)2. Acetyl-CoA + G13037 <=> CoA + G13038 (R07815, EC 2.3.1.78). Catalysed by heparan-alpha-glucosaminide N-acetyltransferase: 124340622, Hgsnat (124350582).
6) (GlcA)2 (GlcNAc)2 (S)2 <=> (GlcA)2 (GlcNAc)1 (S)2. G13038 + H2O <=> G13039 + N-Acetyl-D-glucosamine (R07816, EC 3.2.1.50). Catalysed by alpha-N-acetylglucosaminidase: Naglu (124310946).
7) (GlcA)2 (GlcNAc)1 (S)2 <=> (GlcA)2 (GlcNAc)1 (S)1. Reaction R07817. No gene is listed for this step.
8) (GlcA)2 (GlcNAc)1 (S)1 <=> (GlcA)1 (GlcNAc)1 (S)1. G13040 + H2O <=> G09660 + D-Glucuronate (R07818, EC 3.2.1.31). Catalysed by beta-glucuronidase: 124327506.
9) (GlcA)1 (GlcNAc)1 (S)1 <=> (GlcA)1 (GlcNAc)1. G09660 + H2O <=> G02632 + Sulfate (R07819, EC 3.1.6.14). Catalysed by N-acetylglucosamine-6-sulfatase: 124311493.

## Juvenile hormone biosynthesis, insects, farnesyl-PP => juvenile hormone III (module M01047, partly present)
1) trans,trans-Farnesyl diphosphate <=> (2E,6E)-Farnesol. Reaction R08144. No gene is listed for this step.
2) (2E,6E)-Farnesol <=> 2-trans,6-trans-Farnesal. Reaction R03264. No gene is listed for this step.
3) 2-trans,6-trans-Farnesal <=> Farnesoic acid. 2-trans,6-trans-Farnesal + NAD+ + H2O <=> Farnesoic acid + NADH + H+ (R08146, EC 1.2.1.3). Catalysed by aldehyde dehydrogenase (NAD+): 124326146, Aldh, 124348656, 124349347.
4) Farnesoic acid <=> Methyl farnesoate. Farnesoic acid + S-Adenosyl-L-methionine <=> Methyl farnesoate + S-Adenosyl-L-homocysteine (R08147, EC 2.1.1.325). Catalysed by juvenile hormone-III synthase: jhamt (124344050).
5) Methyl farnesoate <=> Juvenile hormone III. Methyl farnesoate + [Reduced NADPH---hemoprotein reductase] + Oxygen <=> Juvenile hormone III + [Oxidized NADPH---hemoprotein reductase] + H2O (R08148, EC 1.14.14.127). Catalysed by methyl farnesoate epoxidase / farnesoate epoxidase: 124349645, 124349655, 124349661.
6) From the product of step 3: Farnesoic acid <=> Juvenile hormone III acid. Farnesoic acid + [Reduced NADPH---hemoprotein reductase] + Oxygen <=> Juvenile hormone III acid + [Oxidized NADPH---hemoprotein reductase] + H2O (R10925, EC 1.14.14.128). Catalysed by methyl farnesoate epoxidase / farnesoate epoxidase: 124349645, 124349655, 124349661.
7) Juvenile hormone III acid <=> Juvenile hormone III. Juvenile hormone III acid + S-Adenosyl-L-methionine <=> Juvenile hormone III + S-Adenosyl-L-homocysteine (R08151, EC 2.1.1.325). Catalysed by juvenile hormone-III synthase: jhamt.

## NAD biosynthesis, aspartate => quinolinate => NAD (module M00115, partly present)
1) L-Aspartate <=> Iminoaspartate. L-Aspartate + NAD+ <=> Iminoaspartate + NADH + H+ (R07410, EC 1.4.1.21). Catalysed by aspartate dehydrogenase: 124352536. Alternatively: L-Aspartate + NADP+ <=> Iminoaspartate + NADPH + H+ (R07407, EC 1.4.1.21). Catalysed by aspartate dehydrogenase: 124352536.
2) Iminoaspartate <=> Quinolinate. Reaction R04292. No gene is listed for this step.
3) Quinolinate <=> Nicotinate D-ribonucleotide. Reaction R03348. No gene is listed for this step.
4) Nicotinate D-ribonucleotide <=> Deamino-NAD+. Reaction R03005 (Nmnat), as in step 8 of module M00912.
5) Deamino-NAD+ <=> NAD+. Reaction R00257 (Nadsyn), as in step 9 of module M00912.

## Keratan sulfate degradation (module M00079, partly present)
1) Keratan sulfate <=> (Gal)2 (GlcNAc)2 (S)3. Reaction R07805. No gene is listed for this step.
2) (Gal)2 (GlcNAc)2 (S)3 <=> (Gal)2 (GlcNAc)2 (S)2. Reaction R07806. No gene is listed for this step.
3) (Gal)2 (GlcNAc)2 (S)2 <=> (Gal)1 (GlcNAc)2 (S)2. G01977 + H2O <=> G13073 + D-Galactose (R07807, EC 3.2.1.23). Catalysed by beta-galactosidase: 124333520.
4) (Gal)1 (GlcNAc)2 (S)2 <=> (Gal)1 (GlcNAc)2 (S)1. G13073 + H2O <=> G13074 + Sulfate (R07808, EC 3.1.6.14). Catalysed by N-acetylglucosamine-6-sulfatase: 124311493.
5) (Gal)1 (GlcNAc)2 (S)1 <=> (Gal)1 (GlcNAc)1 (S)1. G13074 + H2O <=> G01391 + N-Acetyl-D-glucosamine (R07809, EC 3.2.1.52). Catalysed by hexosaminidase: Hexo1 (124311811), 124315892, 124316204, 124326236, 124343196.
* Alternative to steps 4-5: (Gal)1 (GlcNAc)2 (S)2 <=> (Gal)1 (GlcNAc)1 (S)1. G13073 + H2O <=> G01391 + N-Acetyl-D-glucosamine 6-sulfate (R07810, EC 3.2.1.52). Catalysed by hexosaminidase: Hexo1, 124315892, 124316204, 124326236, 124343196.

## Lipoic acid biosynthesis, plants and bacteria, octanoyl-ACP => dihydrolipoyl-E2/H (module M00881, partly present)
1) Octanoyl-[acp] <=> [Lipoyl-carrier protein E2]-N6-octanoyl-L-lysine. Octanoyl-[acp] + Lipoyl-carrier protein E2 <=> [Lipoyl-carrier protein E2]-N6-octanoyl-L-lysine + Acyl-carrier protein (R12427, EC 2.3.1.181). Catalysed by lipoyltransferase 1: Lipt1.
2) [Lipoyl-carrier protein E2]-N6-octanoyl-L-lysine <=> Enzyme N6-(dihydrolipoyl)lysine. [Lipoyl-carrier protein E2]-N6-octanoyl-L-lysine + [Fe-S] cluster scaffold protein carrying a [4Fe-4S]2+ cluster + 2 S-Adenosyl-L-methionine + 2 Reduced [2Fe-2S] ferredoxin + 8 H+ <=> Enzyme N6-(dihydrolipoyl)lysine + [Fe-S] cluster scaffold protein + 2 Hydrogen sulfide + 4 Fe2+ + 2 L-Methionine + 2 5'-Deoxyadenosine + 2 Oxidized [2Fe-2S] ferredoxin (R12423, EC 2.8.1.8). Catalysed by lipoyl synthase: 124337646, 124338669.
3) From the substrate of step 1: Octanoyl-[acp] <=> [Glycine cleavage system H]-N6-octanoyl-L-lysine. Reaction R12428 (Lipt2), as in step 1 of module M00883.
4) [Glycine cleavage system H]-N6-octanoyl-L-lysine <=> Dihydrolipoylprotein. Reaction R12424 (124337646, 124338669), as in step 2 of module M00883.

## Ornithine-ammonia cycle (module M00978, partly present)
1) Ammonia <=> L-Glutamine. ATP + L-Glutamate + Ammonia <=> ADP + Orthophosphate + L-Glutamine (R00253, EC 6.3.1.2). Catalysed by glutamine synthetase: 124329147.
2) L-Glutamine <=> Carbamoyl phosphate. Reaction R00575 (rudimentary), as in step 1 of module M00051.
3) Carbamoyl phosphate <=> L-Citrulline. Reaction R01398. No gene is listed for this step.
4) L-Citrulline <=> N-(L-Arginino)succinate. ATP + L-Citrulline + L-Aspartate <=> AMP + Diphosphate + N-(L-Arginino)succinate (R01954, EC 6.3.4.5). Catalysed by argininosuccinate synthase: Ass (124327184).
5) N-(L-Arginino)succinate <=> L-Arginine. N-(L-Arginino)succinate <=> Fumarate + L-Arginine (R01086, EC 4.3.2.1). Catalysed by argininosuccinate lyase: Argl (124342700).
6) L-Arginine <=> CO2 + Ammonia. Reaction R13308. No gene is listed for this step.

## Glycosaminoglycan biosynthesis, linkage tetrasaccharide (module M00057, partly present)
1) [Protein]-L-serine <=> (Xyl)1 (Ser)1. UDP-D-xylose + [Protein]-L-serine <=> UDP + G00154 (R05925, EC 2.4.2.26). Catalysed by protein xylosyltransferase: oxt (124352584).
2) (Xyl)1 (Ser)1 <=> (Gal)1 (Xyl)1 (Ser)1. Reaction R05926. No gene is listed for this step.
3) (Gal)1 (Xyl)1 (Ser)1 <=> (Gal)2 (Xyl)1 (Ser)1. UDP-D-galactose + G00155 <=> UDP + G00156 (R05927, EC 2.4.1.134). Catalysed by galactosylxylosylprotein 3-beta-galactosyltransferase: beta3GalTII (124328348).
4) (Gal)2 (Xyl)1 (Ser)1 <=> (Gal)2 (GlcA)1 (Xyl)1 (Ser)1. UDP-D-glucuronate + G00156 <=> UDP + G00157 (R05928, EC 2.4.1.135). Catalysed by galactosylgalactosylxylosylprotein 3-beta-glucuronosyltransferase 3: GlcAT-I (124328406).

## Catecholamine biosynthesis, tyrosine => dopamine => noradrenaline => adrenaline (module M00042, partly present)
1) L-Tyrosine <=> 3,4-Dihydroxy-L-phenylalanine. Tetrahydrobiopterin + L-Tyrosine + Oxygen <=> 3,4-Dihydroxy-L-phenylalanine + Dihydrobiopterin + H2O (R01815, EC 1.14.16.2). Catalysed by tyrosine 3-monooxygenase: 124338116.
2) 3,4-Dihydroxy-L-phenylalanine <=> Dopamine. 3,4-Dihydroxy-L-phenylalanine <=> Dopamine + CO2 (R02080, EC 4.1.1.28). Catalysed by aromatic-L-amino-acid/L-tryptophan decarboxylase: 124320901, 124337572, 124343227.
3) Dopamine <=> L-Noradrenaline. Dopamine + 2 Ascorbate + Oxygen <=> L-Noradrenaline + 2 Monodehydroascorbate + H2O (R02535, EC 1.14.17.1). Catalysed by dopamine beta-monooxygenase: Tbh (124315187).
4) L-Noradrenaline <=> L-Adrenaline. Reaction R02533. No gene is listed for this step.

## Fatty acid biosynthesis, initiation (module M00082, partly present)
1) Acetyl-CoA <=> Malonyl-CoA. ATP + Acetyl-CoA + HCO3- <=> ADP + Orthophosphate + Malonyl-CoA (R00742, EC 6.4.1.2). Catalysed by acetyl-CoA carboxylase / biotin carboxylase 1: ACC (124329232).
2) Malonyl-CoA <=> Malonyl-[acyl-carrier protein]. Malonyl-CoA + Acyl-carrier protein <=> CoA + Malonyl-[acyl-carrier protein] (R01626, EC 2.3.1.39). Catalysed by [acyl-carrier-protein] S-malonyltransferase: beg (124351974).
3) From the substrate of step 1: Acetyl-CoA <=> Acetyl-[acyl-carrier protein]. Reaction R01624. No gene is listed for this step.
4) Acetyl-[acyl-carrier protein] + Malonyl-[acyl-carrier protein] <=> Acetoacetyl-[acp]. Acetyl-[acyl-carrier protein] + Malonyl-[acyl-carrier protein] <=> Acetoacetyl-[acp] + CO2 + Acyl-carrier protein (R04355, EC 2.3.1.179). Catalysed by 3-oxoacyl-[acyl-carrier-protein] synthase II: 124327588.

## GPI-anchor remodeling (module M00983, partly present)
1) C22970 <=> C22971. Reaction R13398. No gene is listed for this step.
2) C22971 <=> C22963. C22971 + H2O <=> C22963 + Ethanolamine phosphate (R13399, EC 3.1.-.-). Catalysed by ethanolamine phosphate phosphodiesterase: PGAP5 (124320939).
3) C22963 <=> C22964. C22963 + H2O <=> C22964 + Unsaturated fatty acid (R13394, EC 3.1.1.-). Catalysed by post-GPI attachment to proteins factor 3: PGAP3 (124341215).
4) C22964 <=> C22965. C22964 + Stearoyl-CoA <=> C22965 + CoA (R13396, EC 2.3.1.-). Catalysed by post-GPI attachment to proteins factor 2: 124320403, 124328435.

## C19-Steroid hormone biosynthesis, pregnenolone => testosterone => dihydrotestosterone (module M00976, partly present)
1) Pregnenolone <=> 17alpha-Hydroxypregnenolone. Reaction R03783. No gene is listed for this step.
2) 17alpha-Hydroxypregnenolone <=> Dehydroepiandrosterone. Reaction R08517. No gene is listed for this step.
3) Dehydroepiandrosterone <=> Androstenedione. Dehydroepiandrosterone + NAD+ <=> Androstenedione + NADH + H+ (R01837, EC 1.1.1.145, 5.3.3.1). Catalysed by 3beta-hydroxy-Delta5-steroid dehydrogenase / steroid Delta-isomerase: 124315410.
4) Androstenedione <=> Testosterone. Testosterone + NAD+ <=> Androstenedione + NADH + H+ (R01836, EC 1.1.1.239). Catalysed by 17beta-estradiol 17-dehydrogenase / 3alpha(17beta)-hydroxysteroid dehydrogenase (NAD+) / 3-oxoacyl-[acyl-carrier protein] reductase alpha subunit: 124314470.
5) Testosterone <=> Dihydrotestosterone. Dihydrotestosterone + NADP+ <=> Testosterone + NADPH + H+ (R02497, EC 1.3.1.22). Catalysed by 3-oxo-5-alpha-steroid 4-dehydrogenase 3 / polyprenol reductase: 124344205.

## Inositol phosphate metabolism, Ins(1,3,4)P3 => phytate (module M00132, partly present)
1) 1D-myo-Inositol 1,3,4-trisphosphate <=> 1D-myo-Inositol 1,3,4,6-tetrakisphosphate. ATP + 1D-myo-Inositol 1,3,4-trisphosphate <=> ADP + 1D-myo-Inositol 1,3,4,6-tetrakisphosphate (R03429, EC 2.7.1.159). Catalysed by inositol-1,3,4-trisphosphate 5/6-kinase / inositol-tetrakisphosphate 1-kinase: 124340425.
2) 1D-myo-Inositol 1,3,4,6-tetrakisphosphate <=> 1D-myo-Inositol 1,3,4,5,6-pentakisphosphate. ATP + 1D-myo-Inositol 1,3,4,6-tetrakisphosphate <=> ADP + 1D-myo-Inositol 1,3,4,5,6-pentakisphosphate (R03478, EC 2.7.1.140). Catalysed by inositol-polyphosphate multikinase: Ipk2 (124349919).
3) 1D-myo-Inositol 1,3,4,5,6-pentakisphosphate <=> Phytic acid. Reaction R05202. No gene is listed for this step.

## Melatonin biosynthesis, animals, tryptophan => serotonin => melatonin (module M00037, partly present)
1) L-Tryptophan <=> 5-Hydroxy-L-tryptophan. Tetrahydrobiopterin + L-Tryptophan + Oxygen <=> 5-Hydroxy-L-tryptophan + Dihydrobiopterin + H2O (R01814, EC 1.14.16.4). Catalysed by tryptophan 5-monooxygenase: Trhn (124320752).
2) 5-Hydroxy-L-tryptophan <=> Serotonin. 5-Hydroxy-L-tryptophan <=> Serotonin + CO2 (R02701, EC 4.1.1.28). Catalysed by aromatic-L-amino-acid/L-tryptophan decarboxylase: 124320901, 124337572, 124343227.
3) Serotonin <=> N-Acetylserotonin. Reaction R02911. No gene is listed for this step.
4) N-Acetylserotonin <=> Melatonin. Reaction R03130. No gene is listed for this step.

## Phosphatidylethanolamine (PE) biosynthesis, PA => PS => PE (module M00093, partly present)
1) Phosphatidate <=> CDP-diacylglycerol. CTP + Phosphatidate <=> Diphosphate + CDP-diacylglycerol (R01799, EC 2.7.7.41). Catalysed by phosphatidate cytidylyltransferase: Cds (124349692).
2) CDP-diacylglycerol <=> Phosphatidylserine. Reaction R01800. No gene is listed for this step.
3) Phosphatidylserine <=> Phosphatidylethanolamine. Phosphatidylserine <=> Phosphatidylethanolamine + CO2 (R02055, EC 4.1.1.65). Catalysed by phosphatidylserine decarboxylase: Pisd (124311177).

## Further reactions
* But-2-enoyl-[acyl-carrier protein] <=> Butyryl-[acp]. Butyryl-[acp] + NADP+ <=> But-2-enoyl-[acyl-carrier protein] + NADPH + H+ (R04430, EC 1.3.1.-). Catalysed by mitochondrial enoyl-[acyl-carrier protein] reductase / trans-2-enoyl-CoA reductase: 124326300.
* Butyryl-[acp] + Malonyl-[acyl-carrier protein] <=> 3-Oxohexanoyl-[acp]. Butyryl-[acp] + Malonyl-[acyl-carrier protein] <=> 3-Oxohexanoyl-[acp] + CO2 + Acyl-carrier protein (R04952, EC 2.3.1.179). Catalysed by 3-oxoacyl-[acyl-carrier-protein] synthase II: 124327588.
* trans-Hex-2-enoyl-[acp] <=> Hexanoyl-[acp]. Hexanoyl-[acp] + NADP+ <=> trans-Hex-2-enoyl-[acp] + NADPH + H+ (R04956, EC 1.3.1.-). Catalysed by mitochondrial enoyl-[acyl-carrier protein] reductase / trans-2-enoyl-CoA reductase: 124326300.
* Hexanoyl-[acp] + Malonyl-[acyl-carrier protein] <=> 3-Oxooctanoyl-[acp]. Hexanoyl-[acp] + Malonyl-[acyl-carrier protein] <=> 3-Oxooctanoyl-[acp] + CO2 + Acyl-carrier protein (R04957, EC 2.3.1.179). Catalysed by 3-oxoacyl-[acyl-carrier-protein] synthase II: 124327588.
* trans-Oct-2-enoyl-[acp] <=> Octanoyl-[acp]. Octanoyl-[acp] + NADP+ <=> trans-Oct-2-enoyl-[acp] + NADPH + H+ (R04959, EC 1.3.1.-). Catalysed by mitochondrial enoyl-[acyl-carrier protein] reductase / trans-2-enoyl-CoA reductase: 124326300.
* Octanoyl-[acp] + Malonyl-[acyl-carrier protein] <=> 3-Oxodecanoyl-[acp]. Octanoyl-[acp] + Malonyl-[acyl-carrier protein] <=> 3-Oxodecanoyl-[acp] + CO2 + Acyl-carrier protein (R04960, EC 2.3.1.179). Catalysed by 3-oxoacyl-[acyl-carrier-protein] synthase II: 124327588.
* trans-Dec-2-enoyl-[acp] <=> Decanoyl-[acp]. Decanoyl-[acp] + NADP+ <=> trans-Dec-2-enoyl-[acp] + NADPH + H+ (R04962, EC 1.3.1.-). Catalysed by mitochondrial enoyl-[acyl-carrier protein] reductase / trans-2-enoyl-CoA reductase: 124326300.
* Decanoyl-[acp] + Malonyl-[acyl-carrier protein] <=> 3-Oxododecanoyl-[acp]. Decanoyl-[acp] + Malonyl-[acyl-carrier protein] <=> 3-Oxododecanoyl-[acp] + CO2 + Acyl-carrier protein (R04963, EC 2.3.1.179). Catalysed by 3-oxoacyl-[acyl-carrier-protein] synthase II: 124327588.
* trans-Dodec-2-enoyl-[acp] <=> Dodecanoyl-[acyl-carrier protein]. Dodecanoyl-[acyl-carrier protein] + NADP+ <=> trans-Dodec-2-enoyl-[acp] + NADPH + H+ (R04725, EC 1.3.1.-). Catalysed by mitochondrial enoyl-[acyl-carrier protein] reductase / trans-2-enoyl-CoA reductase: 124326300.
* Dodecanoyl-[acyl-carrier protein] + Malonyl-[acyl-carrier protein] <=> 3-Oxotetradecanoyl-[acp]. Dodecanoyl-[acyl-carrier protein] + Malonyl-[acyl-carrier protein] <=> 3-Oxotetradecanoyl-[acp] + CO2 + Acyl-carrier protein (R04726, EC 2.3.1.179). Catalysed by 3-oxoacyl-[acyl-carrier-protein] synthase II: 124327588.
* trans-Tetradec-2-enoyl-[acp] <=> Tetradecanoyl-[acp]. Tetradecanoyl-[acp] + NADP+ <=> trans-Tetradec-2-enoyl-[acp] + NADPH + H+ (R04967, EC 1.3.1.-). Catalysed by mitochondrial enoyl-[acyl-carrier protein] reductase / trans-2-enoyl-CoA reductase: 124326300.
* Tetradecanoyl-[acp] + Malonyl-[acyl-carrier protein] <=> 3-Oxohexadecanoyl-[acp]. Tetradecanoyl-[acp] + Malonyl-[acyl-carrier protein] <=> 3-Oxohexadecanoyl-[acp] + CO2 + Acyl-carrier protein (R04968, EC 2.3.1.179). Catalysed by 3-oxoacyl-[acyl-carrier-protein] synthase II: 124327588.
* trans-Hexadec-2-enoyl-[acp] <=> Hexadecanoyl-[acp]. Hexadecanoyl-[acp] + NADP+ <=> trans-Hexadec-2-enoyl-[acp] + NADPH + H+ (R04970, EC 1.3.1.-). Catalysed by mitochondrial enoyl-[acyl-carrier protein] reductase / trans-2-enoyl-CoA reductase: 124326300.
* (25R)-3alpha,7alpha,12alpha-Trihydroxy-5beta-cholestan-26-oyl-CoA <=> (25S)-3alpha,7alpha,12alpha-Trihydroxy-5beta-cholestan-26-oyl-CoA (R08734, EC 5.1.99.4). Catalysed by alpha-methylacyl-CoA racemase: Amacr (124341167).
* (25R)-3alpha,7alpha-Dihydroxy-5beta-cholestanoyl-CoA <=> (25S)-3alpha,7alpha-Dihydroxy-5beta-cholestanoyl-CoA (R08739, EC 5.1.99.4). Catalysed by alpha-methylacyl-CoA racemase: Amacr.
* Delta7-Avenasterol <=> 5-Dehydroavenasterol. Delta7-Avenasterol + 2 Ferrocytochrome b5 + Oxygen + 2 H+ <=> 5-Dehydroavenasterol + 2 Ferricytochrome b5 + 2 H2O (R07486, EC 1.14.19.20). Catalysed by Delta7-sterol 5-desaturase: 124313282, 124350672.
* Isofucosterol <=> beta-Sitosterol. Isofucosterol + NADPH + H+ <=> beta-Sitosterol + NADP+ (R07488, EC 1.3.1.-). Catalysed by Delta24-sterol reductase: 124343461, 124349629.
* Episterol <=> 5-Dehydroepisterol. Episterol + 2 Ferrocytochrome b5 + Oxygen + 2 H+ <=> 5-Dehydroepisterol + 2 Ferricytochrome b5 + 2 H2O (R07491, EC 1.14.19.20). Catalysed by Delta7-sterol 5-desaturase: 124313282, 124350672.
* 24-Methylenecholesterol <=> Campesterol. 24-Methylenecholesterol + NADPH + H+ <=> Campesterol + NADP+ (R07493, EC 1.3.1.-). Catalysed by Delta24-sterol reductase: 124343461, 124349629.
* (3S)-Citramalyl-CoA <=> Acetyl-CoA + Pyruvate (R00237, EC 4.1.3.25). Catalysed by (S)-citramalyl-CoA lyase: 124315019.
* Zymosterol <=> 5alpha-Cholest-8-en-3beta-ol. Zymosterol + NADPH + H+ <=> 5alpha-Cholest-8-en-3beta-ol + NADP+ (R07498, EC 1.3.1.72). Catalysed by Delta24-sterol reductase: 124343461, 124349629.
* Lathosterol <=> 7-Dehydrocholesterol. Lathosterol + 2 Ferrocytochrome b5 + Oxygen + 2 H+ <=> 7-Dehydrocholesterol + 2 Ferricytochrome b5 + 2 H2O (R07215, EC 1.14.19.20). Catalysed by Delta7-sterol 5-desaturase: 124313282, 124350672.
* OPC8-CoA <=> trans-2-Enoyl-OPC8-CoA. OPC8-CoA + FAD <=> trans-2-Enoyl-OPC8-CoA + FADH2 (R07888, EC 1.3.3.6). Catalysed by acyl-CoA oxidase: 124314030, 124343186, 124343187, ACOX1.
* OPC6-CoA <=> trans-2-Enoyl-OPC6-CoA. OPC6-CoA + FAD <=> trans-2-Enoyl-OPC6-CoA + FADH2 (R07892, EC 1.3.3.6). Catalysed by acyl-CoA oxidase: 124314030, 124343186, 124343187, ACOX1.
* OPC4-CoA <=> trans-2-Enoyl-OPC4-CoA. OPC4-CoA + FAD <=> trans-2-Enoyl-OPC4-CoA + FADH2 (R07896, EC 1.3.3.6). Catalysed by acyl-CoA oxidase: 124314030, 124343186, 124343187, ACOX1.
* 4-Coumarate <=> p-Coumaroyl-CoA. ATP + 4-Coumarate + CoA <=> AMP + Diphosphate + p-Coumaroyl-CoA (R01616, EC 6.2.1.12). Catalysed by 4-coumarate--CoA ligase: 124312354, 124312355, 124336646, 124348958.
* Pyruvate <=> Oxaloacetate. ATP + Pyruvate + HCO3- <=> ADP + Orthophosphate + Oxaloacetate (R00344, EC 6.4.1.1). Catalysed by pyruvate carboxylase: 124328489, 124340486.
* Citrate <=> Acetyl-CoA. ATP + Citrate + CoA <=> ADP + Orthophosphate + Acetyl-CoA + Oxaloacetate (R00352, EC 2.3.3.8). Catalysed by ATP citrate (pro-S)-lyase: ATPCL (124341895).
* (2S)-Ethylmalonyl-CoA <=> (2R)-Ethylmalonyl-CoA (R09979, EC 5.1.99.1). Catalysed by methylmalonyl-CoA/ethylmalonyl-CoA epimerase: 124341388.
* 2-Oxoglutarate <=> L-Glutamate. L-Glutamate + NADP+ + H2O <=> 2-Oxoglutarate + Ammonia + NADPH + H+ (R00248, EC 1.4.1.3). Catalysed by glutamate dehydrogenase (NAD(P)+): Gdh (124348941).
* D-Erythrose 4-phosphate + Glycerone phosphate <=> Sedoheptulose 1,7-bisphosphate. Sedoheptulose 1,7-bisphosphate <=> Glycerone phosphate + D-Erythrose 4-phosphate (R01829, EC 4.1.2.13). Catalysed by fructose-bisphosphate aldolase, class I: Ald1.
* 1-(5'-Phosphoribosyl)-5-amino-4-(N-succinocarboxamide)-imidazole <=> 1-(5'-Phosphoribosyl)-5-amino-4-imidazolecarboxamide. 1-(5'-Phosphoribosyl)-5-amino-4-(N-succinocarboxamide)-imidazole <=> Fumarate + 1-(5'-Phosphoribosyl)-5-amino-4-imidazolecarboxamide (R04559, EC 4.3.2.2). Catalysed by adenylosuccinate lyase: Adsl.
* 3-Methyl-2-oxobutanoic acid <=> L-Valine. L-Valine + 2-Oxoglutarate <=> 3-Methyl-2-oxobutanoic acid + L-Glutamate (R01214, EC 2.6.1.42). Catalysed by branched-chain amino acid aminotransferase: 124351089.
* (S)-3-Methyl-2-oxopentanoic acid <=> L-Isoleucine. L-Isoleucine + 2-Oxoglutarate <=> (S)-3-Methyl-2-oxopentanoic acid + L-Glutamate (R02199, EC 2.6.1.42). Catalysed by branched-chain amino acid aminotransferase: 124351089.
* Dolichyl phosphate D-mannose + [Protein]-L-serine <=> (Man)1 (Ser/Thr)1. Dolichyl phosphate D-mannose + [Protein]-L-serine <=> Dolichyl phosphate + G13027 (R07620, EC 2.4.1.109). Catalysed by dolichyl-phosphate-mannose-protein mannosyltransferase: 124327038, twisted (124327044), 124327045, rt (124343600).
* (GalNAc)1 (GlcNAc)1 (Man)1 (Rib-ol)2 (P)3 (Ser/Thr)1 <=> (GalNAc)1 (GlcNAc)1 (Man)1 (Rib-ol)2 (Xyl)1 (P)3 (Ser/Thr)1. UDP-D-xylose + G13094 <=> UDP + G13095 (R12244, EC 2.4.2.61). Catalysed by alpha-dystroglycan beta1,4-xylosyltransferase: 124315743, 124316312.
* (GalNAc)1 (GlcNAc)1 (Man)1 (Rib-ol)2 (Xyl)1 (P)3 (Ser/Thr)1 <=> (GalNAc)1 (GlcA)1 (GlcNAc)1 (Man)1 (Rib-ol)2 (Xyl)1 (P)3 (Ser/Thr)1. G13095 + UDP-D-glucuronate <=> G13096 + UDP (R12296, EC 2.4.1.-). Catalysed by beta-1,4-glucuronyltransferase 1: 124341001.
* (GalNAc)1 (GlcA)1 (GlcNAc)1 (Man)1 (Rib-ol)2 (Xyl)1 (P)3 (Ser/Thr)1 <=> (GalNAc)1 (GlcA)1 (GlcNAc)1 (Man)1 (Rib-ol)2 (Xyl)2 (P)3 (Ser/Thr)1. G13096 + UDP-D-xylose <=> G13097 + UDP (R12297, EC 2.4.2.-). Catalysed by glycosyltransferase-like protein LARGE: 124336927.
* (GalNAc)1 (GlcA)1 (GlcNAc)1 (Man)1 (Rib-ol)2 (Xyl)2 (P)3 (Ser/Thr)1 <=> (GalNAc)1 (GlcA)2 (GlcNAc)1 (Man)1 (Rib-ol)2 (Xyl)2 (P)3 (Ser/Thr)1. G13097 + UDP-D-glucuronate <=> G13098 + UDP (R12298, EC 2.4.1.-). Catalysed by glycosyltransferase-like protein LARGE: 124336927.
